# Metabolic pathways - Tenuifilum thalassicum (part 5 of 5)
KEGG pathway ttz01100
Organism: Tenuifilum thalassicum (Prokaryotes > Bacteria > Bacteroidota > Tenuifilum)
Projected from a reference pathway through KEGG orthologs, so not all of it need apply to this organism.

## Further reactions
- O-Succinyl-L-homoserine <=> 2-Oxobutanoate. O-Succinyl-L-homoserine + H2O <=> 2-Oxobutanoate + Succinate + Ammonia (R00999, EC 2.5.1.48). Catalysed by cystathionine gamma-synthase: FHG85_06925.
- O-Succinyl-L-homoserine <=> L-Homocysteine. O-Succinyl-L-homoserine + Hydrogen sulfide <=> L-Homocysteine + Succinate (R01288, EC 2.5.1.48). Catalysed by cystathionine gamma-synthase: FHG85_06925.
- (Indol-3-yl)acetamide <=> Indole-3-acetate. (Indol-3-yl)acetamide + H2O <=> Indole-3-acetate + Ammonia (R03096, EC 3.5.1.4). Catalysed by amidase: FHG85_01705.
- Nicotinate D-ribonucleotide <=> Nicotinate. Nicotinate D-ribonucleotide + Diphosphate + ADP + Orthophosphate <=> Nicotinate + 5-Phospho-alpha-D-ribose 1-diphosphate + ATP + H2O + H+ (R01724, EC 6.3.4.21). Catalysed by nicotinate phosphoribosyltransferase: FHG85_07440.
- Nicotinate <=> Nicotinamide. Nicotinamide + H2O <=> Nicotinate + Ammonia (R01268, EC 3.5.1.19). Catalysed by nicotinamidase/pyrazinamidase: pncA (FHG85_07435).
- Nicotinate D-ribonucleotide <=> Nicotinate D-ribonucleoside. Nicotinate D-ribonucleotide + H2O <=> Nicotinate D-ribonucleoside + Orthophosphate (R03346, EC 3.1.3.5). Catalysed by 5'/3'-nucleotidase: surE.
- Nicotinate D-ribonucleoside <=> Nicotinate. Nicotinate D-ribonucleoside + Orthophosphate <=> Nicotinate + alpha-D-Ribose 1-phosphate + H+ (R02295, EC 2.4.2.1). Catalysed by purine-nucleoside phosphorylase: FHG85_00675.
- NAD+ <=> NADP+. ATP + NAD+ <=> ADP + NADP+ (R00104, EC 2.7.1.23). Catalysed by NAD+ kinase: FHG85_01595.
- NAD+ <=> Nicotinamide. NAD+ + Histone N6-acetyl-L-lysine + H2O <=> Nicotinamide + Histone-L-lysine + O-Acetyl-ADP-ribose + H+ (R10633, EC 2.3.1.286). Catalysed by NAD-dependent protein deacetylase/lipoamidase: FHG85_09860.
- NAD+ <=> Nicotinamide. NAD+ + Protein N6-acetyl-L-lysine + H2O <=> Nicotinamide + Protein lysine + O-Acetyl-ADP-ribose + H+ (R10634, EC 2.3.1.286). Catalysed by NAD-dependent protein deacetylase/lipoamidase: FHG85_09860.
- dGDP <=> dGTP. dGTP + Pyruvate <=> dGDP + Phosphoenolpyruvate (R01858, EC 2.7.1.40). Catalysed by pyruvate kinase: pyk.
- dGDP <=> dGMP. ATP + dGMP <=> ADP + dGDP (R02090, EC 2.7.4.8). Catalysed by guanylate kinase: FHG85_07565.
- dCDP <=> dCMP. ATP + dCMP <=> ADP + dCDP (R01665, EC 2.7.4.25). Catalysed by CMP/dCMP kinase: FHG85_11950.
- (Alginate)n <=> Oligouronide with 4-deoxy-alpha-L-erythro-hex-4-enopyranuronosyl group (R03706, EC 4.2.2.3). Catalysed by poly(beta-D-mannuronate) lyase: FHG85_04000, FHG85_04005.
- L-Alanine <=> Pyruvate. L-Alanine + NAD+ + H2O <=> Pyruvate + Ammonia + NADH + H+ (R00396, EC 1.4.1.1). Catalysed by alanine dehydrogenase: FHG85_01185.
- L-Alanine <=> D-Alanine (R00401, EC 5.1.1.1). Catalysed by alanine racemase: alr (FHG85_11270); Alr-MurF fusion protein: FHG85_02875.
- Formate <=> CO2. Formate + NAD+ <=> H+ + CO2 + NADH (R00519, EC 1.17.1.9). Catalysed by formate dehydrogenase major subunit: FHG85_09360.
- L-Citrulline <=> L-Arginine. L-Arginine + H2O <=> L-Citrulline + Ammonia (R00552, EC 3.5.3.6). Catalysed by arginine deiminase: FHG85_10400.
- 4-Guanidinobutanamide <=> 4-Guanidinobutanoate. 4-Guanidinobutanamide + H2O <=> 4-Guanidinobutanoate + Ammonia (R03180, EC 3.5.1.4). Catalysed by amidase: FHG85_01705.
- Indole <=> L-Tryptophan. L-Tryptophan + H2O <=> Indole + Pyruvate + Ammonia (R00673, EC 4.1.99.1). Catalysed by tryptophanase: FHG85_04895.
- Indole <=> L-Tryptophan. L-Serine + Indole <=> L-Tryptophan + H2O (R00674, EC 4.2.1.20). Catalysed by tryptophan synthase alpha chain: FHG85_10070; tryptophan synthase beta chain: trpB.
- Pyridoxal phosphate <=> Pyridoxamine phosphate. Pyridoxamine phosphate + H2O + Oxygen <=> Pyridoxal phosphate + Ammonia + Hydrogen peroxide (R00277, EC 1.4.3.5). Catalysed by pyridoxamine 5'-phosphate oxidase: pdxH.
- O-Phospho-L-serine <=> L-Cysteine. O-Phospho-L-serine + Hydrogen sulfide <=> L-Cysteine + Orthophosphate (R07274, EC 2.5.1.47). Catalysed by cysteine synthase: cysK, FHG85_06345.
- Thymine <=> Thymidine. Thymidine + Orthophosphate <=> Thymine + 2-Deoxy-D-ribose 1-phosphate (R01570, EC 2.4.2.2). Catalysed by purine/pyrimidine-nucleoside phosphorylase: FHG85_09700.
- Thymidine <=> dTMP. ATP + Thymidine <=> ADP + dTMP (R01567, EC 2.7.1.21). Catalysed by thymidine kinase: FHG85_02860.
- dTTP <=> dTMP. dTTP + H2O <=> dTMP + Diphosphate (R11323, EC 3.6.1.-). Catalysed by nucleoside triphosphate pyrophosphatase: maf.
- Thymidine <=> dTMP. dTMP + H2O <=> Thymidine + Orthophosphate (R01569, EC 3.1.3.5). Catalysed by 5'/3'-nucleotidase: surE.
- Biotin <=> Biotinyl-5'-AMP. ATP + Biotin <=> Diphosphate + Biotinyl-5'-AMP (R01074, EC 6.3.4.15). Catalysed by BirA family transcriptional regulator, biotin operon repressor / biotin---[acetyl-CoA-carboxylase] ligase: FHG85_03655.
- Biotinyl-5'-AMP <=> Holo-[carboxylase]. Biotinyl-5'-AMP + Apo-[carboxylase] <=> AMP + Holo-[carboxylase] (R05145, EC 6.3.4.15). Catalysed by BirA family transcriptional regulator, biotin operon repressor / biotin---[acetyl-CoA-carboxylase] ligase: FHG85_03655.
- HCO3- <=> CO2. HCO3- + H+ <=> CO2 + H2O (R10092, EC 4.2.1.1). Catalysed by carbonic anhydrase: FHG85_09825.
- Starch <=> alpha-D-Glucose. Starch + H2O <=> D-Glucose + Starch (R01790, EC 3.2.1.3). Catalysed by glucan 1,4-alpha-glucosidase: FHG85_04510.
- Starch <=> Dextrin. Starch <=> Dextrin + Maltose (R02112, EC 3.2.1.1, 3.2.1.133). Catalysed by cyclomaltodextrinase / maltogenic alpha-amylase / neopullulanase: FHG85_06710; alpha-amylase: FHG85_03045.
- Cyclomaltodextrin <=> Maltodextrin. Cyclomaltodextrin + H2O <=> Maltodextrin (R03122, EC 3.2.1.54). Catalysed by cyclomaltodextrinase / maltogenic alpha-amylase / neopullulanase: FHG85_06710.
- Maltodextrin <=> Maltose. Maltodextrin + H2O <=> Maltose (R11262, EC 3.2.1.1, 3.2.1.133). Catalysed by cyclomaltodextrinase / maltogenic alpha-amylase / neopullulanase: FHG85_06710; alpha-amylase: FHG85_03045.
- Maltose <=> D-Glucose. Maltose + H2O <=> 2 D-Glucose (R00028, EC 3.2.1.20). Catalysed by alpha-glucosidase: FHG85_11890.
- Maltose <=> D-Glucose. Maltose + Orthophosphate <=> D-Glucose + beta-D-Glucose 1-phosphate (R01555, EC 2.4.1.8). Catalysed by maltose phosphorylase: FHG85_06695.
- Tetrahydrobiopterin <=> 7,8-Dihydrobiopterin. Tetrahydrobiopterin + NADP+ <=> 7,8-Dihydrobiopterin + NADPH + H+ (R11765, EC 1.5.1.3). Catalysed by dihydrofolate reductase: FHG85_01770.
- Naringenin <=> Naringenin 7-O-beta-D-glucoside. Naringenin 7-O-beta-D-glucoside + H2O <=> Naringenin + beta-D-Glucose (R13081, EC 3.2.1.21). Catalysed by beta-glucosidase: FHG85_10490.
- (S)-4-Hydroxymandelonitrile <=> Dhurrin. Dhurrin + H2O <=> (S)-4-Hydroxymandelonitrile + beta-D-Glucose (R10035, EC 3.2.1.21). Catalysed by beta-glucosidase: FHG85_10490.
- Reduced FMN <=> Prenylated FMNH2. Dimethylallyl phosphate + Reduced FMN <=> Prenylated FMNH2 + Orthophosphate (R11225, EC 2.5.1.129). Catalysed by flavin prenyltransferase: FHG85_01005.
- Molybdoenzyme molybdenum cofactor <=> Guanylyl molybdenum cofactor. Molybdoenzyme molybdenum cofactor + GTP <=> Guanylyl molybdenum cofactor + Diphosphate (R11581, EC 2.7.7.77). Catalysed by molybdenum cofactor guanylyltransferase: FHG85_04725.
- Molybdoenzyme molybdenum cofactor <=> Cytidylyl molybdenum cofactor. Molybdoenzyme molybdenum cofactor + CTP <=> Cytidylyl molybdenum cofactor + Diphosphate (R11582, EC 2.7.7.76). Catalysed by molybdenum cofactor cytidylyltransferase: FHG85_06365.
- Propanoate <=> Propanoyl-CoA. ATP + Propanoate + CoA <=> ADP + Orthophosphate + Propanoyl-CoA (R00920, EC 6.2.1.13). Catalysed by acetate---CoA ligase (ADP-forming): FHG85_08260.
- Propanoate <=> Propanoyl phosphate. ATP + Propanoate <=> ADP + Propanoyl phosphate (R01353, EC 2.7.2.1). Catalysed by acetate kinase: FHG85_06520.
- D-Tagatose 6-phosphate <=> D-Tagatose 1,6-bisphosphate. D-Tagatose 6-phosphate + ATP <=> D-Tagatose 1,6-bisphosphate + ADP (R03236, EC 2.7.1.11). Catalysed by ATP-dependent phosphofructokinase / diphosphate-dependent phosphofructokinase: FHG85_04830, FHG85_06510.
- myo-Inositol 4-phosphate <=> myo-Inositol. myo-Inositol 4-phosphate + H2O <=> myo-Inositol + Orthophosphate (R01186, EC 3.1.3.25). Catalysed by myo-inositol-1(or 4)-monophosphatase: FHG85_04955.
- Putrescine <=> N-Acetylputrescine. Acetyl-CoA + Putrescine <=> CoA + N-Acetylputrescine (R01154, EC 2.3.1.57). Catalysed by diamine N-acetyltransferase: FHG85_03420.
- N1-(3-Aminopropyl)agmatine <=> Spermidine. N1-(3-Aminopropyl)agmatine + H2O <=> Spermidine + Urea (R10347, EC 3.5.3.24). Catalysed by N1-aminopropylagmatine ureohydrolase: speB.
- L-Glutamate 5-semialdehyde <=> L-Glutamate. L-Glutamate 5-semialdehyde + NAD+ + H2O <=> L-Glutamate + NADH + H+ (R00245, EC 1.2.1.88). Catalysed by 1-pyrroline-5-carboxylate dehydrogenase: pruA.
- 3'-Phosphoadenylyl sulfate <=> Adenylyl sulfate. 3'-Phosphoadenylyl sulfate + H2O <=> Adenylyl sulfate + Orthophosphate (R00508, EC 3.1.3.7). Catalysed by 3'(2'), 5'-bisphosphate nucleotidase: cysQ (FHG85_05505); bifunctional oligoribonuclease and PAP phosphatase NrnA: FHG85_05780.
- Lactose <=> alpha-D-Glucose + D-Galactose. Lactose + H2O <=> alpha-D-Glucose + D-Galactose (R01678, EC 3.2.1.23). Catalysed by beta-galactosidase: FHG85_08150, FHG85_11895.
- sn-Glycerol 3-phosphate <=> Glycerone phosphate. sn-Glycerol 3-phosphate + FAD <=> Glycerone phosphate + FADH2 (R00848, EC 1.1.5.3). Catalysed by glycerol-3-phosphate dehydrogenase: FHG85_01455.
- sn-Glycerol 3-phosphate <=> 1-Acyl-sn-glycerol 3-phosphate. Acyl phosphate + sn-Glycerol 3-phosphate <=> 1-Acyl-sn-glycerol 3-phosphate + Orthophosphate (R12241, EC 2.3.1.275). Catalysed by acyl phosphate:glycerol-3-phosphate acyltransferase: plsY (FHG85_09145).
- Globotriaosylceramide <=> Globoside. H2O + Globoside <=> N-Acetyl-D-galactosamine + Globotriaosylceramide (R05963, EC 3.2.1.52). Catalysed by hexosaminidase: FHG85_11145.
- GM3 <=> GM2. GM2 + H2O <=> GM3 + N-Acetyl-D-galactosamine (R06004, EC 3.2.1.52). Catalysed by hexosaminidase: FHG85_11145.
- 4-Deoxy-L-threo-hex-4-enopyranuronate <=> 5-Dehydro-4-deoxy-D-glucuronate (R13196, EC 4.2.99.25). Catalysed by unsaturated pyranuronate lyase: FHG85_04015.
- Cardiolipin <=> Phosphatidylglycerol. 2 Phosphatidylglycerol <=> Cardiolipin + Glycerol (R07390, EC 2.7.8.-). Catalysed by cardiolipin synthase A/B: cls (FHG85_06725).
- D-Glucose 6-phosphate <=> D-Glucose. ATP + D-Glucose <=> ADP + D-Glucose 6-phosphate (R00299, EC 2.7.1.2). Catalysed by glucokinase: FHG85_00210, FHG85_11165.
- D-Glucose 6-phosphate <=> D-Fructose 6-phosphate (R00771, EC 5.3.1.9). Catalysed by glucose-6-phosphate isomerase: FHG85_02840.
- Lactosylceramide <=> Glucosylceramide. Lactosylceramide + H2O <=> Glucosylceramide + D-Galactose (R03355, EC 3.2.1.23). Catalysed by beta-galactosidase: FHG85_08150, FHG85_11895.
- Lactosylceramide sulfate <=> Gangliotriaosylceramide-II3 sulfate. Gangliotriaosylceramide-II3 sulfate + H2O <=> Lactosylceramide sulfate + N-Acetyl-D-galactosamine (R12963, EC 3.2.1.52). Catalysed by hexosaminidase: FHG85_11145.
- Glutathione <=> Cys-Gly. Glutathione + H2O <=> Cys-Gly + L-Glutamate (R00494, EC 3.4.19.13). Catalysed by gamma-glutamyltranspeptidase / glutathione hydrolase: ggt (FHG85_07635).
- Cys-Gly <=> Glycine + L-Cysteine. Cys-Gly + H2O <=> L-Cysteine + Glycine (R00899, EC 3.4.11.2, 3.4.13.-). Catalysed by aminopeptidase N: FHG85_06020; dipeptidase D: FHG85_03660, FHG85_05500.
- Glutathione <=> (5-L-Glutamyl)-L-amino acid. Glutathione + L-Amino acid <=> Cys-Gly + (5-L-Glutamyl)-L-amino acid (R01262, EC 2.3.2.2). Catalysed by gamma-glutamyltranspeptidase / glutathione hydrolase: ggt.
- R-S-Glutathione <=> R-S-Cysteinylglycine. R-S-Glutathione + H2O <=> R-S-Cysteinylglycine + L-Glutamate (R03916, EC 2.3.2.2). Catalysed by gamma-glutamyltranspeptidase / glutathione hydrolase: ggt.
- R-S-Cysteinylglycine <=> S-Substituted L-cysteine. R-S-Cysteinylglycine + H2O <=> S-Substituted L-cysteine + Glycine (R04951, EC 3.4.11.2, 3.4.13.-). Catalysed by aminopeptidase N: FHG85_06020; dipeptidase D: FHG85_03660, FHG85_05500.
- Glutathione disulfide <=> Glutathione. Hydrogen peroxide + 2 Glutathione <=> Glutathione disulfide + 2 H2O (R00274, EC 1.11.1.9). Catalysed by glutathione peroxidase: FHG85_06940.
- Nitroalkane <=> Nitrite. Ethylnitronate + Oxygen + Reduced FMN <=> Acetaldehyde + Nitrite + FMN + H2O (R00025, EC 1.13.12.16). Catalysed by nitronate monooxygenase: FHG85_04165.
- 4-Hydroxy-2-oxoglutarate <=> Glyoxylate. 4-Hydroxy-2-oxoglutarate <=> Pyruvate + Glyoxylate (R00470, EC 4.1.3.42). Catalysed by 2-dehydro-3-deoxyphosphogluconate aldolase / (4S)-4-hydroxy-2-oxoglutarate aldolase: FHG85_04035.
- L-Asparagine <=> L-Aspartate. ATP + L-Aspartate + Ammonia <=> AMP + Diphosphate + L-Asparagine (R00483, EC 6.3.1.1). Catalysed by aspartate--ammonia ligase: FHG85_09500.
- L-Asparagine <=> L-Aspartate. L-Asparagine + H2O <=> L-Aspartate + Ammonia (R00485, EC 3.5.1.1). Catalysed by L-asparaginase: FHG85_01940; L-asparaginase / beta-aspartyl-peptidase: FHG85_05130.
- ITP <=> IMP. ITP + H2O <=> IMP + Diphosphate (R00720, EC 3.6.1.66). Catalysed by XTP/dITP diphosphohydrolase: FHG85_12480.
- ITP <=> IDP. ATP + IDP <=> ADP + ITP (R00722, EC 2.7.4.6). Catalysed by nucleoside-diphosphate kinase: FHG85_05785.
- Dolichyl phosphate D-mannose <=> GDP-mannose + Dolichyl phosphate. GDP-mannose + Dolichyl phosphate <=> GDP + Dolichyl phosphate D-mannose (R01009, EC 2.4.1.83). Catalysed by dolichol-phosphate mannosyltransferase: FHG85_02215.
- Butanoylphosphate <=> Butanoyl-CoA. Butanoyl-CoA + Orthophosphate <=> CoA + Butanoylphosphate (R01174, EC 2.3.1.19). Catalysed by phosphate butyryltransferase: FHG85_06525.
- O-Acetyl-L-homoserine <=> L-Homocysteine. O-Acetyl-L-homoserine + Hydrogen sulfide <=> L-Homocysteine + Acetate (R01287, EC 2.5.1.49). Catalysed by O-acetylhomoserine (thiol)-lyase: FHG85_01695.
- 2-Oxosuccinamate <=> Oxaloacetate. 2-Oxosuccinamate + H2O <=> Oxaloacetate + Ammonia (R00348, EC 3.5.1.3). Catalysed by omega-amidase: FHG85_05180.
- Acyl-[acyl-carrier protein] <=> trans-2,3-Dehydroacyl-[acyl-carrier protein]. Acyl-[acyl-carrier protein] + NADP+ <=> trans-2,3-Dehydroacyl-[acyl-carrier protein] + NADPH + H+ (R01404, EC 1.3.1.10). Catalysed by enoyl-[acyl-carrier protein] reductase I: FHG85_04605.
- Cob(I)alamin <=> Cobamide coenzyme. ATP + Cob(I)alamin <=> Triphosphate + Cobamide coenzyme (R01492, EC 2.5.1.17). Catalysed by cob(I)alamin adenosyltransferase: FHG85_03835.
- Deoxycytidine <=> dCMP. dCMP + H2O <=> Deoxycytidine + Orthophosphate (R01664, EC 3.1.3.5). Catalysed by 5'/3'-nucleotidase: surE.
- Deoxycytidine <=> dCMP. ATP + Deoxycytidine <=> ADP + dCMP (R01666, EC 2.7.1.74). Catalysed by deoxyadenosine/deoxycytidine kinase: FHG85_12235.
- Butanoylphosphate <=> Butanoic acid. ATP + Butanoic acid <=> ADP + Butanoylphosphate (R01688, EC 2.7.2.7). Catalysed by butyrate kinase: buk (FHG85_06530).
- Pyridoxal <=> Pyridoxamine. Pyridoxamine + H2O + Oxygen <=> Pyridoxal + Ammonia + Hydrogen peroxide (R01710, EC 1.4.3.5). Catalysed by pyridoxamine 5'-phosphate oxidase: pdxH.
- Pyridoxal <=> Pyridoxine. Pyridoxine + Oxygen <=> Pyridoxal + Hydrogen peroxide (R01711, EC 1.4.3.5). Catalysed by pyridoxamine 5'-phosphate oxidase: pdxH.
- (R)-S-Lactoylglutathione <=> (R)-Lactate. (R)-S-Lactoylglutathione + H2O <=> Glutathione + (R)-Lactate (R01736, EC 3.1.2.6). Catalysed by hydroxyacylglutathione hydrolase: FHG85_10410.
- O-Acetyl-L-homoserine <=> L-Homoserine. Acetyl-CoA + L-Homoserine <=> CoA + O-Acetyl-L-homoserine (R01776, EC 2.3.1.31). Catalysed by homoserine O-acetyltransferase/O-succinyltransferase: metX.
- O-Acetyl-L-homoserine <=> L-Homocysteine. O-Acetyl-L-homoserine + Thiosulfate + Thioredoxin + H+ <=> L-Homocysteine + Sulfite + Thioredoxin disulfide + Acetate (R02026). Catalysed by cystathionine gamma-synthase: FHG85_06925; O-acetylhomoserine (thiol)-lyase: FHG85_01695.
- Nicotinamide-beta-riboside <=> Nicotinamide. Nicotinamide-beta-riboside + Orthophosphate <=> Nicotinamide + alpha-D-Ribose 1-phosphate (R02294, EC 2.4.2.1). Catalysed by purine-nucleoside phosphorylase: FHG85_00675.
- Nicotinamide-beta-riboside <=> Nicotinamide D-ribonucleotide. Nicotinamide D-ribonucleotide + H2O <=> Nicotinamide-beta-riboside + Orthophosphate (R02323, EC 3.1.3.5). Catalysed by 5'/3'-nucleotidase: surE.
- Nicotinamide D-ribonucleotide <=> NAD+. ATP + Nicotinamide D-ribonucleotide <=> Diphosphate + NAD+ (R00137, EC 2.7.7.18). Catalysed by nicotinate-nucleotide adenylyltransferase: FHG85_07560.
- Deoxycytidine <=> Deoxyuridine. Deoxycytidine + H2O <=> Deoxyuridine + Ammonia (R02485, EC 3.5.4.5). Catalysed by cytidine deaminase: cdd.
- Deoxyuridine <=> dUMP. ATP + Deoxyuridine <=> ADP + dUMP (R02099, EC 2.7.1.21). Catalysed by thymidine kinase: FHG85_02860.
- Deoxyuridine <=> dUMP. dUMP + H2O <=> Deoxyuridine + Orthophosphate (R02102, EC 3.1.3.5). Catalysed by 5'/3'-nucleotidase: surE.
- Deoxyuridine <=> Uracil. Deoxyuridine + Orthophosphate <=> Uracil + 2-Deoxy-D-ribose 1-phosphate (R02484, EC 2.4.2.3, 2.4.2.1). Catalysed by uridine phosphorylase: FHG85_05560; purine-nucleoside phosphorylase: FHG85_00675.
- beta-D-Fructose 6-phosphate <=> alpha-D-Glucose 6-phosphate. alpha-D-Glucose 6-phosphate <=> beta-D-Fructose 6-phosphate (R02740, EC 5.3.1.9). Catalysed by glucose-6-phosphate isomerase: FHG85_02840.
- 2-Deoxy-D-ribose 5-phosphate <=> D-Glyceraldehyde 3-phosphate. 2-Deoxy-D-ribose 5-phosphate <=> D-Glyceraldehyde 3-phosphate + Acetaldehyde (R01066, EC 4.1.2.4). Catalysed by deoxyribose-phosphate aldolase: deoC (FHG85_12985).
- 3-Oxoacyl-[acyl-carrier protein] <=> (3R)-3-Hydroxyacyl-[acyl-carrier protein]. (3R)-3-Hydroxyacyl-[acyl-carrier protein] + NADP+ <=> 3-Oxoacyl-[acyl-carrier protein] + NADPH + H+ (R02767, EC 1.1.1.100). Catalysed by 3-oxoacyl-[acyl-carrier protein] reductase: FHG85_04025, fabG.
- (3R)-3-Hydroxyacyl-[acyl-carrier protein] <=> trans-2,3-Dehydroacyl-[acyl-carrier protein]. (3R)-3-Hydroxyacyl-[acyl-carrier protein] <=> trans-2,3-Dehydroacyl-[acyl-carrier protein] + H2O (R10208, EC 4.2.1.59). Catalysed by UDP-3-O-[3-hydroxymyristoyl] N-acetylglucosamine deacetylase / 3-hydroxyacyl-[acyl-carrier-protein] dehydratase: FHG85_02470.
- UDP-N-acetylmuramoyl-L-alanine <=> UDP-N-acetylmuramoyl-L-alanyl-D-glutamate. ATP + UDP-N-acetylmuramoyl-L-alanine + D-Glutamate <=> ADP + Orthophosphate + UDP-N-acetylmuramoyl-L-alanyl-D-glutamate (R02783, EC 6.3.2.9). Catalysed by UDP-N-acetylmuramoylalanine--D-glutamate ligase: murD (FHG85_02720).
- UDP-N-acetylmuramoyl-L-alanyl-gamma-D-glutamyl-L-lysine <=> UDPMurNAc(oyl-L-Ala-D-gamma-Glu-L-Lys-D-Ala-D-Ala). ATP + UDP-N-acetylmuramoyl-L-alanyl-gamma-D-glutamyl-L-lysine + D-Alanyl-D-alanine <=> ADP + Orthophosphate + UDPMurNAc(oyl-L-Ala-D-gamma-Glu-L-Lys-D-Ala-D-Ala) (R04573, EC 6.3.2.10). Catalysed by Alr-MurF fusion protein: FHG85_02875; UDP-N-acetylmuramoyl-tripeptide--D-alanyl-D-alanine ligase: FHG85_04160.
- UDPMurNAc(oyl-L-Ala-D-gamma-Glu-L-Lys-D-Ala-D-Ala) <=> MurAc(oyl-L-Ala-D-gamma-Glu-L-Lys-D-Ala-D-Ala)-diphospho-undecaprenol. UDPMurNAc(oyl-L-Ala-D-gamma-Glu-L-Lys-D-Ala-D-Ala) + di-trans,poly-cis-Undecaprenyl phosphate <=> UMP + MurAc(oyl-L-Ala-D-gamma-Glu-L-Lys-D-Ala-D-Ala)-diphospho-undecaprenol (R05629, EC 2.7.8.13). Catalysed by phospho-N-acetylmuramoyl-pentapeptide-transferase: FHG85_02715.
- MurAc(oyl-L-Ala-D-gamma-Glu-L-Lys-D-Ala-D-Ala)-diphospho-undecaprenol <=> Undecaprenyl-diphospho-N-acetylmuramoyl-(N-acetylglucosamine)-L-alanyl-gamma-D-glutamyl-L-lysyl-D-alanyl-D-alanine. MurAc(oyl-L-Ala-D-gamma-Glu-L-Lys-D-Ala-D-Ala)-diphospho-undecaprenol + UDP-N-acetyl-alpha-D-glucosamine <=> Undecaprenyl-diphospho-N-acetylmuramoyl-(N-acetylglucosamine)-L-alanyl-gamma-D-glutamyl-L-lysyl-D-alanyl-D-alanine + UDP (R05662, EC 2.4.1.227). Catalysed by UDP-N-acetylglucosamine--N-acetylmuramyl-(pentapeptide) pyrophosphoryl-undecaprenol N-acetylglucosamine transferase: murG.
- XTP <=> Xanthosine 5'-phosphate. XTP + H2O <=> Xanthosine 5'-phosphate + Diphosphate (R02720, EC 3.6.1.66). Catalysed by XTP/dITP diphosphohydrolase: FHG85_12480.
- Pantetheine <=> Pantetheine 4'-phosphate. ATP + Pantetheine <=> ADP + Pantetheine 4'-phosphate (R02971, EC 2.7.1.33). Catalysed by type III pantothenate kinase: FHG85_02055.
- UDP-N-acetylmuramoyl-L-alanine <=> UDP-N-acetylmuramate. ATP + UDP-N-acetylmuramate + L-Alanine <=> ADP + Orthophosphate + UDP-N-acetylmuramoyl-L-alanine (R03193, EC 6.3.2.8). Catalysed by UDP-N-acetylmuramate--alanine ligase: FHG85_02735.
- O-Acetyl-L-homoserine <=> L-Cystathionine. O-Acetyl-L-homoserine + L-Cysteine <=> L-Cystathionine + Acetate (R03217, EC 2.5.1.48). Catalysed by cystathionine gamma-synthase: FHG85_06925.
- 2-Carboxy-2,5-dihydro-5-oxofuran-2-acetate <=> 2-Oxo-2,3-dihydrofuran-5-acetate. 2-Carboxy-2,5-dihydro-5-oxofuran-2-acetate <=> 2-Oxo-2,3-dihydrofuran-5-acetate + CO2 (R03470, EC 4.1.1.44). Catalysed by 4-carboxymuconolactone decarboxylase: FHG85_07555.
- 2',3'-Cyclic AMP <=> 3'-AMP. 2',3'-Cyclic AMP + H2O <=> 3'-AMP (R03537, EC 3.1.4.16). Catalysed by 2',3'-cyclic-nucleotide 2'-phosphodiesterase / 3'-nucleotidase: FHG85_04970.
- 3'-AMP <=> Adenosine. 3'-AMP + H2O <=> Adenosine + Orthophosphate (R01562, EC 3.1.3.6). Catalysed by 2',3'-cyclic-nucleotide 2'-phosphodiesterase / 3'-nucleotidase: FHG85_04970; 5'/3'-nucleotidase: surE.
- 2',3'-Cyclic UMP <=> 3'-UMP. 2',3'-Cyclic UMP + H2O <=> 3'-UMP (R03538, EC 3.1.4.16). Catalysed by 2',3'-cyclic-nucleotide 2'-phosphodiesterase / 3'-nucleotidase: FHG85_04970.
- 3'-UMP <=> Uridine. 3'-UMP + H2O <=> Uridine + Orthophosphate (R01877, EC 3.1.3.6). Catalysed by 2',3'-cyclic-nucleotide 2'-phosphodiesterase / 3'-nucleotidase: FHG85_04970; 5'/3'-nucleotidase: surE.
- Carbamate <=> Carbamoyl phosphate. ATP + Carbamate <=> ADP + Carbamoyl phosphate (R01395, EC 2.7.2.2, 6.3.5.5). Catalysed by carbamate kinase: arcC; carbamoyl-phosphate synthase large subunit: carB; carbamoyl-phosphate synthase small subunit: carA.
- D-Allose 6-phosphate <=> D-Allulose 6-phosphate (R09030, EC 5.3.1.6). Catalysed by ribose 5-phosphate isomerase B: rpiB.
- L-Selenocysteine <=> L-Alanine + Hydrogen selenide. L-Selenocysteine + Reduced acceptor <=> Hydrogen selenide + L-Alanine + Acceptor (R03599, EC 4.4.1.16). Catalysed by cysteine desulfurase / selenocysteine lyase: FHG85_01075.
- Hydrogen selenide <=> Selenophosphoric acid. ATP + Hydrogen selenide + H2O <=> AMP + Selenophosphoric acid + Orthophosphate (R03595, EC 2.7.9.3). Catalysed by selenide, water dikinase: selD (FHG85_06840).
- Glutaminyl-tRNA <=> L-Glutamine. ATP + L-Glutamine + tRNA(Gln) <=> AMP + Diphosphate + Glutaminyl-tRNA (R03652, EC 6.1.1.18). Catalysed by glutaminyl-tRNA synthetase: FHG85_11590.
- Glutaminyl-tRNA <=> L-Glutamyl-tRNA(Gln). Glutaminyl-tRNA + L-Glutamate + Orthophosphate + ADP <=> L-Glutamyl-tRNA(Gln) + L-Glutamine + ATP + H2O (R03905, EC 6.3.5.7). Catalysed by glutamyl-tRNA(Gln) amidotransferase subunit E: gatE (FHG85_11210); glutamyl-tRNA(Gln) amidotransferase subunit D: gatD (FHG85_11205).
- 2',3'-Cyclic CMP <=> 3'-CMP. 2',3'-Cyclic CMP + H2O <=> 3'-CMP (R03929, EC 3.1.4.16). Catalysed by 2',3'-cyclic-nucleotide 2'-phosphodiesterase / 3'-nucleotidase: FHG85_04970.
- 3'-CMP <=> Cytidine. 3'-CMP + H2O <=> Cytidine + Orthophosphate (R02370, EC 3.1.3.6). Catalysed by 2',3'-cyclic-nucleotide 2'-phosphodiesterase / 3'-nucleotidase: FHG85_04970; 5'/3'-nucleotidase: surE.
- Globoside <=> alpha-D-Galactosyl-(1->4)-beta-D-galactosyl-(1->4)-beta-D-glucosyl-(1<->1)-ceramide. alpha-D-Galactosyl-(1->4)-beta-D-galactosyl-(1->4)-beta-D-glucosyl-(1<->1)-ceramide + N-Acetyl-D-galactosamine <=> Globoside + H2O (R04184, EC 3.2.1.52). Catalysed by hexosaminidase: FHG85_11145.
- N-Acetyl-D-galactosaminyl-(N-acetylneuraminyl)-D-galactosyl-D-glucosylceramide <=> GM3. N-Acetyl-D-galactosaminyl-(N-acetylneuraminyl)-D-galactosyl-D-glucosylceramide + H2O <=> GM3 + N-Acetyl-D-galactosamine (R04586, EC 3.2.1.52). Catalysed by hexosaminidase: FHG85_11145.
- L-Selenocysteine <=> L-Selenocystathionine. O-Phosphorylhomoserine + L-Selenocysteine <=> L-Selenocystathionine + Orthophosphate (R04944, EC 2.5.1.48). Catalysed by cystathionine gamma-synthase: FHG85_06925.
- Selenohomocysteine <=> L-Selenomethionine. Selenohomocysteine + 5-Methyltetrahydropteroyltri-L-glutamate <=> L-Selenomethionine + Tetrahydropteroyltri-L-glutamate (R09365, EC 2.1.1.13). Catalysed by 5-methyltetrahydrofolate--homocysteine methyltransferase: metH.
- L-Selenomethionine <=> Methaneselenol. L-Selenomethionine + H2O <=> Methaneselenol + Ammonia + 2-Oxobutanoate (R04770, EC 4.4.1.11). Catalysed by methionine-gamma-lyase: FHG85_05975.
- L-Selenomethionine <=> Selenomethionyl-tRNA(Met). ATP + L-Selenomethionine + tRNA(Met) <=> AMP + Diphosphate + Selenomethionyl-tRNA(Met) (R04773, EC 6.1.1.10). Catalysed by methionyl-tRNA synthetase: metG (FHG85_11615).
- L-Selenocysteine <=> L-Selenocystathionine. O-Succinyl-L-homoserine + L-Selenocysteine <=> L-Selenocystathionine + Succinate (R04946, EC 2.5.1.48). Catalysed by cystathionine gamma-synthase: FHG85_06925.
- GA2 <=> Lactosylceramide. GA2 + H2O <=> Lactosylceramide + N-Acetyl-D-galactosamine (R03492, EC 3.2.1.52). Catalysed by hexosaminidase: FHG85_11145.
- 2',3'-Cyclic GMP <=> Guanosine 3'-phosphate. 2',3'-Cyclic GMP + H2O <=> Guanosine 3'-phosphate (R05135, EC 3.1.4.16). Catalysed by 2',3'-cyclic-nucleotide 2'-phosphodiesterase / 3'-nucleotidase: FHG85_04970.
- Guanosine 3'-phosphate <=> Guanosine. Guanosine 3'-phosphate + H2O <=> Guanosine + Orthophosphate (R02148, EC 3.1.3.6). Catalysed by 2',3'-cyclic-nucleotide 2'-phosphodiesterase / 3'-nucleotidase: FHG85_04970; 5'/3'-nucleotidase: surE.
- L-Allothreonine <=> Glycine. L-Allothreonine <=> Glycine + Acetaldehyde (R06171, EC 4.1.2.48). Catalysed by threonine aldolase: FHG85_06185.
- (R)-Lipoate <=> Lipoyl-AMP. ATP + (R)-Lipoate <=> Diphosphate + Lipoyl-AMP (R07770, EC 6.3.1.20). Catalysed by lipoate---protein ligase: FHG85_03645.
- Linamarin <=> Acetone cyanohydrin. Linamarin + H2O <=> Acetone cyanohydrin + beta-D-Glucose (R10040, EC 3.2.1.21). Catalysed by beta-glucosidase: FHG85_10490.
- L-Allothreonine <=> L-2-Amino-3-oxobutanoic acid. L-Allothreonine + NADP+ <=> L-2-Amino-3-oxobutanoic acid + NADPH + H+ (R10851, EC 1.1.1.381). Catalysed by 3-hydroxy acid dehydrogenase / malonic semialdehyde reductase: FHG85_04305.
- (S)-2-Aminobutanoate <=> 2-Oxobutanoate. (S)-2-Aminobutanoate + 2-Oxoglutarate <=> 2-Oxobutanoate + L-Glutamate (R10991, EC 2.6.1.42). Catalysed by branched-chain amino acid aminotransferase: FHG85_01715, FHG85_03455, FHG85_05185.
- (R)-Lipoate <=> Enzyme N6-(lipoyl)lysine. ATP + (R)-Lipoate + [Lipoyl-carrier protein]-L-lysine <=> Protein N6-(lipoyl)lysine + AMP + Diphosphate (R11143, EC 6.3.1.20). Catalysed by lipoate---protein ligase: FHG85_03645.
- H. pylori KDO2-lipid IVA <=> Stearoyl-KDO2-lipid IVA. Octadecanoyl-[acyl-carrier protein] + H. pylori KDO2-lipid IVA <=> Stearoyl-KDO2-lipid IVA + Acyl-carrier protein (R12193, EC 2.3.1.-). Catalysed by Kdo2-lipid IVA lauroyltransferase/acyltransferase: FHG85_04950, FHG85_08225.
- Acyl-[acyl-carrier protein] <=> Acyl phosphate. Acyl-[acyl-carrier protein] + Orthophosphate <=> Acyl phosphate + Acyl-carrier protein (R12240, EC 2.3.1.274). Catalysed by phosphate acyltransferase: plsX (FHG85_12200).
- (R)-Lipoate <=> Lipoylprotein. ATP + (R)-Lipoate + Glycine cleavage system H <=> Lipoylprotein + AMP + Diphosphate (R12433, EC 6.3.1.20). Catalysed by lipoate---protein ligase: FHG85_03645.
- Dihydrolipoate <=> Dihydrolipoyl-AMP. ATP + Dihydrolipoate <=> Dihydrolipoyl-AMP + Diphosphate (R12434). Catalysed by lipoate---protein ligase: FHG85_03645.
- Daidzin <=> Daidzein. Daidzin + H2O <=> Daidzein + beta-D-Glucose (R13051, EC 3.2.1.21). Catalysed by beta-glucosidase: FHG85_10490.
- D-Cysteate <=> Pyruvate. D-Cysteate + H2O <=> Pyruvate + HSO3- + Ammonia (R13759). Catalysed by L-cysteate sulfo-lyase: FHG85_02765.
- Acyl-[acyl-carrier protein] + Malonyl-[acyl-carrier protein] <=> 3-Oxoacyl-[acyl-carrier protein] + CO2 + Acyl-carrier protein (R02768, EC 2.3.1.179). Catalysed by 3-oxoacyl-[acyl-carrier-protein] synthase II: fabF.

## Other genes on the map
- atpB (FHG85_13085): F0F1 ATP synthase subunit A [K02108]
- atpF (FHG85_13075): F0F1 ATP synthase subunit B [K02109]
- atpE (FHG85_13080): ATP synthase F0 subunit C [K02110]
- FHG85_13065: F0F1 ATP synthase subunit alpha [K02111; EC 7.1.2.2, 7.2.2.1]
- FHG85_12865: F0F1 ATP synthase subunit beta [K02112; EC 7.1.2.2, 7.2.2.1]
- atpH (FHG85_13070): ATP synthase F1 subunit delta [K02113]
- FHG85_12860: F0F1 ATP synthase subunit epsilon [K02114]
- atpG (FHG85_13060): ATP synthase F1 subunit gamma [K02115]
- FHG85_06910: V-type ATP synthase subunit A [K02117; EC 7.1.2.2, 7.2.2.1]
- FHG85_06905: V-type ATP synthase subunit B [K02118]
- FHG85_06900: V-type ATP synthase subunit D [K02120]
- FHG85_06920: hypothetical protein [K02121]
- FHG85_06895: V-type ATP synthase subunit I [K02123]
- FHG85_06890: V-type ATP synthase subunit K [K02124]
- FHG85_05700: cbb3-type cytochrome c oxidase subunit I [K02274; EC 7.1.1.9]
- FHG85_05705: cytochrome C oxidase subunit II [K02275; EC 7.1.1.9]
- FHG85_08050: O-antigen ligase family protein [K02847; EC 2.4.99.26]
- FHG85_02705: PASTA domain-containing protein [K03587; EC 3.4.16.4]
- mtgA (FHG85_08280): monofunctional biosynthetic peptidoglycan transglycosylase [K03814; EC 2.4.99.28]
- FHG85_00720: penicillin-binding protein [K05366; EC 2.4.99.28, 3.4.16.4]
- pbpC (FHG85_11600): penicillin-binding protein 1C [K05367; EC 2.4.99.28]
- mrdA (FHG85_03095): penicillin-binding protein 2 [K05515; EC 3.4.16.4]

## Modules complete in this genome
- Valine/isoleucine biosynthesis, pyruvate => valine / 2-oxobutanoate => isoleucine (M00019)
- Cysteine biosynthesis, serine => cysteine (M00021)
- Tryptophan biosynthesis, chorismate => tryptophan (M00023)
- Tetrahydrofolate biosynthesis, GTP => THF (M00126)
- C10-C20 isoprenoid biosynthesis, bacteria (M00364)
- Histidine biosynthesis, PRPP => histidine (M00026)
- Adenine ribonucleotide biosynthesis, IMP => ADP,ATP (M00049)
- Guanine ribonucleotide biosynthesis, IMP => GDP,GTP (M00050)
- De novo pyrimidine biosynthesis, glutamine (+ PRPP) => UMP (M00051)
- Pyrimidine ribonucleotide biosynthesis, UMP => UDP/UTP,CDP/CTP (M00052)
- beta-Oxidation, acyl-CoA synthesis (M00086)
- CMP-KDO biosynthesis, ribulose-5P => CMP-KDO (M00063)
- C1-unit interconversion, prokaryotes (M00140)
- Histidine degradation, histidine => N-formiminoglutamate => glutamate (M00045)
- Glycolysis, core module involving three-carbon compounds (M00002)
- Gluconeogenesis, oxaloacetate => fructose-6P (M00003)
- PRPP biosynthesis, ribose-5P => PRPP (M00005)
- Glycolysis (Embden-Meyerhof pathway), glucose => pyruvate (M00001)
- NAD biosynthesis, aspartate => quinolinate => NAD (M00115)
- Pentose phosphate pathway, non-oxidative phase, fructose-6P => ribose-5P (M00007)
- Coenzyme A biosynthesis, pantothenate => CoA (M00120)
- C5 isoprenoid biosynthesis, non-mevalonate pathway (M00096)
- Isoleucine biosynthesis, pyruvate => 2-oxobutanoate (M00535)
- Glycine cleavage system (M00621)
- Isoleucine biosynthesis, threonine => 2-oxobutanoate => isoleucine (M00570)
- F-type ATPase, prokaryotes and chloroplasts (M00157)
- Leucine biosynthesis, 2-oxoisovalerate => 2-oxoisocaproate (M00432)
- Fatty acid biosynthesis, elongation (M00083)
- Pyruvate oxidation, pyruvate => acetyl-CoA (M00307)
- Phosphatidylethanolamine (PE) biosynthesis, PA => PS => PE (M00093)
- dTDP-L-Rha biosynthesis, Glc-1P => dTDP-L-Rha (M00793)
- Lipoic acid biosynthesis, plants and bacteria, octanoyl-ACP => dihydrolipoyl-E2/H (M00881)
- UDP-L-FucNAc biosynthesis, UDP-GlcNAc => UDP-L-FucNAc (M00923)
- Proline degradation, proline => glutamate (M00970)
- Guanine ribonucleotide degradation, GMP => Urate (M00959)
- Adenine ribonucleotide degradation, AMP => Urate (M00958)
- Thiamine biosynthesis, archaea, AIR (+ NAD+) => TMP/TPP (M00896)
- Menaquinone biosynthesis, futalosine pathway (M00930)
- GDP-L-Fuc biosynthesis, GDP-Man => GDP-L-Fuc (M01016)
- UDP-GlcA/GalA biosynthesis, UDP-Glc => UDP-GlcA => UDP-GalA (M00999)
- UDP-ManNAc3NAcA biosynthesis, UDP-GlcNAc => UDP-ManNAc3NAcA (M01035)
- UDP-ManNAcA biosynthesis, UDP-GlcNAc => UDP-ManNAcA (M01014)
- GDP-Man biosynthesis, Fru-6P => GDP-Man (M01000)
